Cardiolipin Biosynthesis CL(a-13:0/i-13:0/20:0/i-22:0) (PW587920)

Organism: Bos taurus
Category: Metabolic
Propagated by homology from PW386504

Summary
Cardiolipin (CL) is an important component of the inner mitochondrial membrane where it constitutes about 20% of the total lipid composition. It is essential for the optimal function of numerous enzymes that are involved in mitochondrial energy metabolism (Wikipedia). Cardiolipin biosynthesis occurs mainly in the mitochondria, but there also exists an alternative synthesis route for CDP-diacylglycerol that takes place in the endoplasmic reticulum. This second route may supplement this pathway. All membrane-localized enzymes are coloured dark green in the image. First, dihydroxyacetone phosphate (or glycerone phosphate) from glycolysis is used by the cytosolic enzyme glycerol-3-phosphate dehydrogenase [NAD(+)] to synthesize sn-glycerol 3-phosphate. Second, the mitochondrial outer membrane enzyme glycerol-3-phosphate acyltransferase esterifies an acyl-group to the sn-1 position of sn-glycerol 3-phosphate to form 1-acyl-sn-glycerol 3-phosphate (lysophosphatidic acid or LPA). Third, the enzyme 1-acyl-sn-glycerol-3-phosphate acyltransferase converts LPA into phosphatidic acid (PA or 1,2-diacyl-sn-glycerol 3-phosphate) by esterifying an acyl-group to the sn-2 position of the glycerol backbone. PA is then transferred to the inner mitochondrial membrane to continue cardiolipin synthesis. Fourth, magnesium-dependent phosphatidate cytidylyltransferase catalyzes the conversion of PA into CDP-diacylglycerol. Fifth, CDP-diacylglycerol--glycerol-3-phosphate 3-phosphatidyltransferase synthesizes phosphatidylglycerophosphate (PGP). Sixth, phosphatidylglycerophosphatase and protein-tyrosine phosphatase dephosphorylates PGP to form phosphatidylglycerol (PG). Last, cardiolipin synthase catalyzes the synthesis of cardiolipin by transferring a phosphatidyl group from a second CDP-diacylglycerol to PG. It requires a divalent metal cation cofactor.

Proteins
Glycerol-3-phosphate dehydrogenase [NAD(+)], cytoplasmic (GPD1, Q5EA88); Glycerol-3-phosphate dehydrogenase [NAD(+)], cytoplasmic (GPD1, Q2HJE6); Phosphatidate cytidylyltransferase 2 (CDS2, A0JNC1); CDP-diacylglycerol--glycerol-3-phosphate 3-phosphatidyltransferase, mitochondrial (PGS1, Q2KJ28); Glycerol-3-phosphate acyltransferase; 1-Acyl-sn-glycerol-3-phosphate acyltransferase epsilon; Phosphatidylglycerophosphatase and protein-tyrosine phosphatase 1; Cardiolipin synthase

Genes in the diagram
GPAM, AGPAT4, PTPMT1, CRLS1

Metabolites
Anteisotridecanoyl-CoA; CDP-DG(a-13:0/i-13:0); Coenzyme A; Cytidine monophosphate; Cytidine triphosphate; Dihydroxyacetone phosphate; Glycerol 3-phosphate; Hydrogen Ion; Isotridecanoyl-CoA; LysoPA(a-13:0/0:0); NAD; NADH; PA(a-13:0/i-13:0); PG(16:0/16:0); PGP(a-13:0/i-13:0); Phosphate; Pyrophosphate; Water

Reactions among these elements
1. Dihydroxyacetone phosphate + NADH => Glycerol 3-phosphate + NAD; enzyme: Glycerol-3-phosphate dehydrogenase [NAD(+)], cytoplasmic (GPD1)
2. Anteisotridecanoyl-CoA + Glycerol 3-phosphate => Coenzyme A + LysoPA(a-13:0/0:0); enzyme: Glycerol-3-phosphate acyltransferase
3. LysoPA(a-13:0/0:0) + Isotridecanoyl-CoA => PA(a-13:0/i-13:0) + Coenzyme A; enzyme: 1-Acyl-sn-glycerol-3-phosphate acyltransferase epsilon
4. Cytidine triphosphate + PA(a-13:0/i-13:0) => Pyrophosphate + CDP-DG(a-13:0/i-13:0); enzyme: Phosphatidate cytidylyltransferase 2
5. CDP-DG(a-13:0/i-13:0) + Glycerol 3-phosphate => PGP(a-13:0/i-13:0) + Cytidine monophosphate; enzyme: CDP-diacylglycerol--glycerol-3-phosphate 3-phosphatidyltransferase, mitochondrial